Biosynthesis of enediyne antibiotics - Streptomyces sp. Go40/10
KEGG pathway stgo01059
Organism: Streptomyces sp. Go40/10 (Prokaryotes > Bacteria > Actinomycetota > Streptomyces)
Projected from a reference pathway through KEGG orthologs, so not all of it need apply to this organism.
Only part of this genome's gene assignments is listed here.
Class: Metabolism > Metabolism of terpenoids and polyketides

Reactions:
3,4-Dihydro-2-methylene-3-oxo-2H-1,4-benzoxazine-5-carboxylate <=> 3,4-Dihydro-7-hydroxy-2-methylene-3-oxo-2H-1,4-benzoxazine-5-carboxylate (R11363, EC 1.14.-.-). Catalysed by cytochrome P450 hydroxylase: KBP30_01190.
